Gut microbiome atlas model msp_0711c: Pentose and glucuronate interconversions
Organism: Rikenella microfusus (metagenomic species pangenome msp_0711c)
7 reactions.
The model file names no subsystems; reactions are grouped by the subsystem or pathway that their identifiers have in BiGG, VMH, KEGG or MetaCyc, so a group may be only a fragment of its pathway.

1. 2,5-dioxopentanoate:NADP+ 5-oxidoreductase (rxn00196), EC 1.2.1.26
   H2O + NADP + 2,5-Dioxopentanoate → NADPH + 2-Oxoglutarate + 2 H+  (cytosol)

2. UDPglucose:NAD+ oxidoreductase (rxn00211), EC 1.1.1.22
   H2O + 2 NAD + UDP-glucose → 2 NADH + 3 H+ + UDPglucuronate  (cytosol)

3. 5-Dehydro-4-deoxy-D-glucuronate ketol-isomerase (rxn03043), EC 5.3.1.17
   5-Dehydro-4-deoxy-D-glucuronate ⇌ 2,5-Diketo-3-deoxy-D-gluconate  (cytosol)

4. 2-Dehydro-3-deoxy-D-gluconate:NAD+ 5-oxidoreductase (rxn01124), EC 1.1.1.125, 1.1.1.127
   NADH + H+ + 2,5-Diketo-3-deoxy-D-gluconate → NAD + 2-keto-3-deoxygluconate  (cytosol)

5. D-mannonate hydro-lyase (rxn03885), EC 4.2.1.8
   D-Mannonate → H2O + 2-keto-3-deoxygluconate  (cytosol)

6. beta-D-Glucuronoside glucuronosohydrolase (rxn06005), EC 3.2.1.31
   H2O + Glucuronide → Alcohol + Glucuronate  (cytosol)

7. D-Glucuronate ketol-isomerase (rxn01080), EC 5.3.1.12
   Glucuronate ⇌ D-Fructuronate  (cytosol)